One subsystem of ModelinRefCondition_thmpp (SystemsBioinformatics/cbmpy), a genome-scale metabolic model of an organism or community that the file does not name: 13 reactions.
The model file names no subsystems; reactions are grouped by the subsystem or pathway that their identifiers have in BiGG, VMH, KEGG or MetaCyc, so a group may be only a fragment of its pathway.

1. Geranylgeranyl-diphosphate_geranylgeranyl-diphosphate geranylgeranyltransferase, EC 2.5.1.32, 2.5.1.99
   2 Geranylgeranyl diphosphate → Diphosphate + Prephytoene diphosphate  (cytosol)

2. prephytoene diphosphate_geranylgeranyl-diphosphategeranylgeranyltransferase
   Prephytoene diphosphate → Diphosphate + Phytoene  (cytosol)

3. Phytoene dehydrogenase
   NAD+ + Phytoene → H+ + NADH + Phytofluene  (cytosol)

4. Phytofluene dehydrogenase(2)
   NADP+ + Phytofluene → H+ + NADPH + zeta-Carotene  (cytosol)

5. zeta-carotene desaturase
   H+ + O2 + NADPH + zeta-Carotene → 2 H2O + NADP+ + Neurosporene  (cytosol)

6. zeta-carotene desaturase(2)
   H+ + O2 + NADPH + Neurosporene → 2 H2O + NADP+ + Lycopene  (cytosol)

7. Lycopene cyclase, EC 5.5.1.19
   Lycopene → gamma-Carotene  (cytosol)

8. gamma carotene bcyclase, EC 5.5.1.19
   gamma-Carotene → beta-Carotene  (cytosol)

9. beta-carotene ketolase, EC 1.13.99, 1.14.99
   O2 + beta-Carotene → H2O + Echinenone  (cytosol)

10. beta-carotene hydroxylase
   H+ + O2 + NADPH + beta-Carotene → H2O + NADP+ + beta-Cryptoxanthin  (cytosol)

11. beta-carotene hydroxylase
   H+ + O2 + NADPH + beta-Cryptoxanthin → H2O + NADP+ + Zeaxanthin  (cytosol)

12. Phytofluene dehydrogenase
   NAD+ + Phytofluene → H+ + NADH + zeta-Carotene  (cytosol)

13. Phytoene dehydrogenase(2)
   NADP+ + Phytoene → H+ + NADPH + Phytofluene  (cytosol)

Subsystem: Carotenoid biosynthesis